Male whole body metabolic reconstruction, Harvetta. (Digital-Metabolic-Twin-Centre/gpuGEM): Transport, passive reabsorption (part 1 of 4)
Organism: Homo sapiens
884 reactions.

reaction | equation | compartment | EC | gene rule | PMID
Kidney_EX_11docrtsl(e)_[bcK]: Kidney 11docrtsl(e) [bcK] | Cortexolone [extracellular space] => Cortexolone [bcK] | several | - | - | -
Kidney_EX_11docrtstrn(e)_[bcK]: Kidney 11docrtstrn(e) [bcK] | Deoxycorticosterone [extracellular space] => Deoxycorticosterone [bcK] | several | - | - | -
Kidney_EX_12HPET(e)_[bcK]: Kidney 12HPET(e) [bcK] | 12(S)-HPETE [extracellular space] => 12(S)-HPETE [bcK] | several | - | - | -
Kidney_EX_12harachd(e)_[bcK]: Kidney 12harachd(e) [bcK] | 12-HETE [extracellular space] => 12-HETE [bcK] | several | - | - | -
Kidney_EX_12ppd_R(e)_[bcK]: Kidney 12ppd R(e) [bcK] | Propylene glycol [extracellular space] => Propylene glycol [bcK] | several | - | - | -
Kidney_EX_13_cis_retn(e)_[bcK]: Kidney 13 cis retn(e) [bcK] | 13-cis-Retinoic acid [extracellular space] => 13-cis-Retinoic acid [bcK] | several | - | - | -
Kidney_EX_13_cis_retnglc(e)_[bcK]: Kidney 13 cis retnglc(e) [bcK] | 13-Cis-Retinoyl Glucuronide [extracellular space] => 13-Cis-Retinoyl Glucuronide [bcK] | several | - | - | -
Kidney_EX_13dampp(e)_[bcK]: Kidney 13dampp(e) [bcK] | "1,3-Diaminopropane" [extracellular space] => "1,3-Diaminopropane" [bcK] | several | - | - | -
Kidney_EX_15HPET(e)_[bcK]: Kidney 15HPET(e) [bcK] | 15S-Hydroperoxyeicosatetraenoate [extracellular space] => 15S-Hydroperoxyeicosatetraenoate [bcK] | several | - | - | -
Kidney_EX_15kprostgf2(e)_[bcK]: Kidney 15kprostgf2(e) [bcK] | 15-Keto-Prostaglandin F2A [extracellular space] => 15-Keto-Prostaglandin F2A [bcK] | several | - | - | -
Kidney_EX_1glyc_hs(e)_[bcK]: Kidney 1glyc hs(e) [bcK] | 1 Acyl Phosphoglycerol [extracellular space] => 1 Acyl Phosphoglycerol [bcK] | several | - | - | -
Kidney_EX_1mncam(e)_[bcK]: Kidney 1mncam(e) [bcK] | 1-Methylnicotinamide [extracellular space] => 1-Methylnicotinamide [bcK] | several | - | - | -
Kidney_EX_21hprgnlone(e)_[bcK]: Kidney 21hprgnlone(e) [bcK] | 21-Hydroxypregnenolone [extracellular space] => 21-Hydroxypregnenolone [bcK] | several | - | - | -
Kidney_EX_23cump(e)_[bcK]: Kidney 23cump(e) [bcK] | "Uridine 2',3'-cyclic phosphate " [extracellular space] => "Uridine 2',3'-cyclic phosphate " [bcK] | several | - | - | -
Kidney_EX_2425dhvitd3(e)_[bcK]: Kidney 2425dhvitd3(e) [bcK] | Secalciferol [extracellular space] => Secalciferol [bcK] | several | - | - | -
Kidney_EX_25hvitd2(e)_[bcK]: Kidney 25hvitd2(e) [bcK] | 25-Hydroxyvitamin D2 [extracellular space] => 25-Hydroxyvitamin D2 [bcK] | several | - | - | -
Kidney_EX_25hvitd3(e)_[bcK]: Kidney 25hvitd3(e) [bcK] | Calcidiol [extracellular space] => Calcidiol [bcK] | several | - | - | -
Kidney_EX_2h3mv(e)_[bcK]: Kidney 2h3mv(e) [bcK] | 2-Hydroxy-3-Methyl-Valerate [extracellular space] => 2-Hydroxy-3-Methyl-Valerate [bcK] | several | - | - | -
Kidney_EX_2hb(e)_[bcK]: Kidney 2hb(e) [bcK] | 2-Hydroxybutyric acid [extracellular space] => 2-Hydroxybutyric acid [bcK] | several | - | - | -
Kidney_EX_2hiv(e)_[bcK]: Kidney 2hiv(e) [bcK] | 2-Hydroxy-Isovalerate [extracellular space] => 2-Hydroxy-Isovalerate [bcK] | several | - | - | -
Kidney_EX_2hyoxplac(e)_[bcK]: Kidney 2hyoxplac(e) [bcK] | Ortho-Hydroxyphenylacetic acid [extracellular space] => Ortho-Hydroxyphenylacetic acid [bcK] | several | - | - | -
Kidney_EX_2m3hbu(e)_[bcK]: Kidney 2m3hbu(e) [bcK] | 2-Methyl-3-Hydroxy-Butyrate [extracellular space] => 2-Methyl-3-Hydroxy-Butyrate [bcK] | several | - | - | -
Kidney_EX_2m3hvac(e)_[bcK]: Kidney 2m3hvac(e) [bcK] | 2-Methyl-3-Hydroxy-Valerate [extracellular space] => 2-Methyl-3-Hydroxy-Valerate [bcK] | several | - | - | -
Kidney_EX_2mcit(e)_[bcK]: Kidney 2mcit(e) [bcK] | 2-Methylcitric acid [extracellular space] => 2-Methylcitric acid [bcK] | several | - | - | -
Kidney_EX_2obut(e)_[bcK]: Kidney 2obut(e) [bcK] | 2-Ketobutyric acid [extracellular space] => 2-Ketobutyric acid [bcK] | several | - | - | -
Kidney_EX_2oxoadp(e)_[bcK]: Kidney 2oxoadp(e) [bcK] | Oxoadipic acid [extracellular space] => Oxoadipic acid [bcK] | several | - | - | -
Kidney_EX_2pg(e)_[bcK]: Kidney 2pg(e) [bcK] | 2-Phospho-D-glyceric acid [extracellular space] => 2-Phospho-D-glyceric acid [bcK] | several | - | - | -
Kidney_EX_34dhoxmand(e)_[bcK]: Kidney 34dhoxmand(e) [bcK] | "3,4-Dihydroxymandelic acid" [extracellular space] => "3,4-Dihydroxymandelic acid" [bcK] | several | - | - | -
Kidney_EX_34dhoxpeg(e)_[bcK]: Kidney 34dhoxpeg(e) [bcK] | "3,4-Dihydroxyphenylglycol" [extracellular space] => "3,4-Dihydroxyphenylglycol" [bcK] | several | - | - | -
Kidney_EX_34dhpe(e)_[bcK]: Kidney 34dhpe(e) [bcK] | Hydroxytyrosol [extracellular space] => Hydroxytyrosol [bcK] | several | - | - | -
Kidney_EX_34dhpha(e)_[bcK]: Kidney 34dhpha(e) [bcK] | "3,4-Dihydroxybenzeneacetic acid" [extracellular space] => "3,4-Dihydroxybenzeneacetic acid" [bcK] | several | - | - | -
Kidney_EX_34dhphe(e)_[bcK]: Kidney 34dhphe(e) [bcK] | L-Dopa [extracellular space] => L-Dopa [bcK] | several | - | - | -
Kidney_EX_34hpl(e)_[bcK]: Kidney 34hpl(e) [bcK] | Hydroxyphenyllactic acid [extracellular space] => Hydroxyphenyllactic acid [bcK] | several | - | - | -
Kidney_EX_34hpp(e)_[bcK]: Kidney 34hpp(e) [bcK] | 4-Hydroxyphenylpyruvic acid [extracellular space] => 4-Hydroxyphenylpyruvic acid [bcK] | several | - | - | -
Kidney_EX_35cgmp(e)_[bcK]: Kidney 35cgmp(e) [bcK] | Cyclic GMP [extracellular space] => Cyclic GMP [bcK] | several | - | - | -
Kidney_EX_3aib(e)_[bcK]: Kidney 3aib(e) [bcK] | (S)-b-aminoisobutyric acid [extracellular space] => (S)-b-aminoisobutyric acid [bcK] | several | - | - | -
Kidney_EX_3aib_D(e)_[bcK]: Kidney 3aib D(e) [bcK] | (R)-b-aminoisobutyric acid [extracellular space] => (R)-b-aminoisobutyric acid [bcK] | several | - | - | -
Kidney_EX_3bcrn(e)_[bcK]: Kidney 3bcrn(e) [bcK] | 3-Hydroxy Butyryl Carnitine [extracellular space] => 3-Hydroxy Butyryl Carnitine [bcK] | several | - | - | -
Kidney_EX_3ddcrn(e)_[bcK]: Kidney 3ddcrn(e) [bcK] | 3-Hydroxydodecanoylcarnitine [extracellular space] => 3-Hydroxydodecanoylcarnitine [bcK] | several | - | - | -
Kidney_EX_3deccrn(e)_[bcK]: Kidney 3deccrn(e) [bcK] | 3-Hydroxydecanoylcarnitine [extracellular space] => 3-Hydroxydecanoylcarnitine [bcK] | several | - | - | -
Kidney_EX_3hanthrn(e)_[bcK]: Kidney 3hanthrn(e) [bcK] | 3-Hydroxyanthranilic acid [extracellular space] => 3-Hydroxyanthranilic acid [bcK] | several | - | - | -
Kidney_EX_3hdececrn(e)_[bcK]: Kidney 3hdececrn(e) [bcK] | 3-Hydroxyhexadecenoylcarnitine [extracellular space] => 3-Hydroxyhexadecenoylcarnitine [bcK] | several | - | - | -
Kidney_EX_3hexdcrn(e)_[bcK]: Kidney 3hexdcrn(e) [bcK] | 3-Hydroxyhexadecanoylcarnitine [extracellular space] => 3-Hydroxyhexadecanoylcarnitine [bcK] | several | - | - | -
Kidney_EX_3hivac(e)_[bcK]: Kidney 3hivac(e) [bcK] | 3-Hydroxyisovaleric Acid [extracellular space] => 3-Hydroxyisovaleric Acid [bcK] | several | - | - | -
Kidney_EX_3hmp(e)_[bcK]: Kidney 3hmp(e) [bcK] | (S)-3-Hydroxyisobutyric acid [extracellular space] => (S)-3-Hydroxyisobutyric acid [bcK] | several | - | - | -
Kidney_EX_3hpp(e)_[bcK]: Kidney 3hpp(e) [bcK] | Hydroxypropionic acid [extracellular space] => Hydroxypropionic acid [bcK] | several | - | - | -
Kidney_EX_3hpppn(e)_[bcK]: Kidney 3hpppn(e) [bcK] | 3-(3-Hydroxy-Phenyl)Propionate [extracellular space] => 3-(3-Hydroxy-Phenyl)Propionate [bcK] | several | - | - | -
Kidney_EX_3hpppnohgluc(e)_[bcK]: Kidney 3hpppnohgluc(e) [bcK] | 3-(3-Hydroxy-Phenyl)Propionate Hydroxy Derivative Glucuronide [extracellular space] => 3-(3-Hydroxy-Phenyl)Propionate Hydroxy Derivative Glucuronide [bcK] | several | - | - | -
Kidney_EX_3ivcrn(e)_[bcK]: Kidney 3ivcrn(e) [bcK] | 3-Hydroxy-Isovaleryl Carnitine [extracellular space] => 3-Hydroxy-Isovaleryl Carnitine [bcK] | several | - | - | -
Kidney_EX_3mglutac(e)_[bcK]: Kidney 3mglutac(e) [bcK] | 3-Methyl-Glutaconate [extracellular space] => 3-Methyl-Glutaconate [bcK] | several | - | - | -
Kidney_EX_3mhis(e)_[bcK]: Kidney 3mhis(e) [bcK] | 3-Methylhistidine [extracellular space] => 3-Methylhistidine [bcK] | several | - | - | -
Kidney_EX_3mlda(e)_[bcK]: Kidney 3mlda(e) [bcK] | Methylimidazoleacetic acid [extracellular space] => Methylimidazoleacetic acid [bcK] | several | - | - | -
Kidney_EX_3mob(e)_[bcK]: Kidney 3mob(e) [bcK] | alpha-Ketoisovaleric acid [extracellular space] => alpha-Ketoisovaleric acid [bcK] | several | - | - | -
Kidney_EX_3mop(e)_[bcK]: Kidney 3mop(e) [bcK] | 3-Methyl-2-Oxovaleric Acid [extracellular space] => 3-Methyl-2-Oxovaleric Acid [bcK] | several | - | - | -
Kidney_EX_3mox4hoxm(e)_[bcK]: Kidney 3mox4hoxm(e) [bcK] | Vanillylmandelic acid [extracellular space] => Vanillylmandelic acid [bcK] | several | - | - | -
Kidney_EX_3moxtyr(e)_[bcK]: Kidney 3moxtyr(e) [bcK] | 3-Methoxytyramine [extracellular space] => 3-Methoxytyramine [bcK] | several | - | - | -
Kidney_EX_3mtp(e)_[bcK]: Kidney 3mtp(e) [bcK] | S-Methyl propanethioate [extracellular space] => S-Methyl propanethioate [bcK] | several | - | - | -
Kidney_EX_3octdec2crn(e)_[bcK]: Kidney 3octdec2crn(e) [bcK] | 3-Hydroxyoctadecadienoylcarnitine [extracellular space] => 3-Hydroxyoctadecadienoylcarnitine [bcK] | several | - | - | -
Kidney_EX_3octdeccrn(e)_[bcK]: Kidney 3octdeccrn(e) [bcK] | 3-Hydroxyoctadecanoyl Carnitine [extracellular space] => 3-Hydroxyoctadecanoyl Carnitine [bcK] | several | - | - | -
Kidney_EX_3ohglutac(e)_[bcK]: Kidney 3ohglutac(e) [bcK] | 3-Hydroxy-Glutarate [extracellular space] => 3-Hydroxy-Glutarate [bcK] | several | - | - | -
Kidney_EX_3pg(e)_[bcK]: Kidney 3pg(e) [bcK] | (2R)-2-Hydroxy-3-(phosphonatooxy)propanoate [extracellular space] => (2R)-2-Hydroxy-3-(phosphonatooxy)propanoate [bcK] | several | - | - | -
Kidney_EX_3tdcrn(e)_[bcK]: Kidney 3tdcrn(e) [bcK] | 3-Hydroxy-Tetradecanoyl Carnitine [extracellular space] => 3-Hydroxy-Tetradecanoyl Carnitine [bcK] | several | - | - | -
Kidney_EX_3tetd7ecoacrn(e)_[bcK]: Kidney 3tetd7ecoacrn(e) [bcK] | 3-Hydroxy Tetradecenoyl-7-Carnitine [extracellular space] => 3-Hydroxy Tetradecenoyl-7-Carnitine [bcK] | several | - | - | -
Kidney_EX_3thexddcoacrn(e)_[bcK]: Kidney 3thexddcoacrn(e) [bcK] | "3-Hydroxy Trans7,10-Hexadecadienoyl Carnitine" [extracellular space] => "3-Hydroxy Trans7,10-Hexadecadienoyl Carnitine" [bcK] | several | - | - | -
Kidney_EX_3ttetddcoacrn(e)_[bcK]: Kidney 3ttetddcoacrn(e) [bcK] | "3-Hydroxy Trans5,8Tetradecadienoyl Carnitine" [extracellular space] => "3-Hydroxy Trans5,8Tetradecadienoyl Carnitine" [bcK] | several | - | - | -
Kidney_EX_3uib(e)_[bcK]: Kidney 3uib(e) [bcK] | Ureidoisobutyric acid [extracellular space] => Ureidoisobutyric acid [bcK] | several | - | - | -
Kidney_EX_3ump(e)_[bcK]: Kidney 3ump(e) [bcK] | 3'-UMP [extracellular space] => 3'-UMP [bcK] | several | - | - | -
Kidney_EX_4aabutn(e)_[bcK]: Kidney 4aabutn(e) [bcK] | 4-Acetamidobutanoic acid [extracellular space] => 4-Acetamidobutanoic acid [bcK] | several | - | - | -
Kidney_EX_4abut(e)_[bcK]: Kidney 4abut(e) [bcK] | gamma-Aminobutyric acid [extracellular space] => gamma-Aminobutyric acid [bcK] | several | - | - | -
Kidney_EX_4abutn(e)_[bcK]: Kidney 4abutn(e) [bcK] | 4-Aminobutyraldehyde [extracellular space] => 4-Aminobutyraldehyde [bcK] | several | - | - | -
Kidney_EX_4hbz(e)_[bcK]: Kidney 4hbz(e) [bcK] | 4-Hydroxybenzoic acid [extracellular space] => 4-Hydroxybenzoic acid [bcK] | several | - | - | -
Kidney_EX_4hphac(e)_[bcK]: Kidney 4hphac(e) [bcK] | p-Hydroxyphenylacetic acid [extracellular space] => p-Hydroxyphenylacetic acid [bcK] | several | - | - | -
Kidney_EX_4mop(e)_[bcK]: Kidney 4mop(e) [bcK] | Ketoleucine [extracellular space] => Ketoleucine [bcK] | several | - | - | -
Kidney_EX_4mptnl(e)_[bcK]: Kidney 4mptnl(e) [bcK] | 4-Methylpentanal [extracellular space] => 4-Methylpentanal [bcK] | several | - | - | -
Kidney_EX_4nph(e)_[bcK]: Kidney 4nph(e) [bcK] | 4-Nitrophenol [extracellular space] => 4-Nitrophenol [bcK] | several | - | - | -
Kidney_EX_4pyrdx(e)_[bcK]: Kidney 4pyrdx(e) [bcK] | 4-Pyridoxic acid [extracellular space] => 4-Pyridoxic acid [bcK] | several | - | - | -
Kidney_EX_56dthm(e)_[bcK]: Kidney 56dthm(e) [bcK] | Dihydrothymine [extracellular space] => Dihydrothymine [bcK] | several | - | - | -
Kidney_EX_56dura(e)_[bcK]: Kidney 56dura(e) [bcK] | Dihydrouracil [extracellular space] => Dihydrouracil [bcK] | several | - | - | -
Kidney_EX_5HPET(e)_[bcK]: Kidney 5HPET(e) [bcK] | 5(S)-Hydroperoxyeicosatetraenoic acid [extracellular space] => 5(S)-Hydroperoxyeicosatetraenoic acid [bcK] | several | - | - | -
Kidney_EX_5adtststerone(e)_[bcK]: Kidney 5adtststerone(e) [bcK] | Dihydrotestosterone [extracellular space] => Dihydrotestosterone [bcK] | several | - | - | -
Kidney_EX_5adtststeroneglc(e)_[bcK]: Kidney 5adtststeroneglc(e) [bcK] | 5-alpha-Dihydrotestosterone glucuronide [extracellular space] => 5-alpha-Dihydrotestosterone glucuronide [bcK] | several | - | - | -
Kidney_EX_5aop(e)_[bcK]: Kidney 5aop(e) [bcK] | 5-Aminolevulinic acid [extracellular space] => 5-Aminolevulinic acid [bcK] | several | - | - | -
Kidney_EX_5cysgly34dhphe(e)_[bcK]: Kidney 5cysgly34dhphe(e) [bcK] | 5-S-Cysteinylglycine Dopa [extracellular space] => 5-S-Cysteinylglycine Dopa [bcK] | several | - | - | -
Kidney_EX_5fthf(e)_[bcK]: Kidney 5fthf(e) [bcK] | Folinic acid [extracellular space] => Folinic acid [bcK] | several | - | - | -
Kidney_EX_5hoxindoa(e)_[bcK]: Kidney 5hoxindoa(e) [bcK] | 5-Hydroxyindoleacetic acid [extracellular space] => 5-Hydroxyindoleacetic acid [bcK] | several | - | - | -
Kidney_EX_5htrp(e)_[bcK]: Kidney 5htrp(e) [bcK] | 5-Hydroxy-L-tryptophan [extracellular space] => 5-Hydroxy-L-tryptophan [bcK] | several | - | - | -
Kidney_EX_5mta(e)_[bcK]: Kidney 5mta(e) [bcK] | 5'-Methylthioadenosine [extracellular space] => 5'-Methylthioadenosine [bcK] | several | - | - | -
Kidney_EX_5mthf(e)_[bcK]: Kidney 5mthf(e) [bcK] | 5-Methyltetrahydrofolic acid [extracellular space] => 5-Methyltetrahydrofolic acid [bcK] | several | - | - | -
Kidney_EX_5oxpro(e)_[bcK]: Kidney 5oxpro(e) [bcK] | Pyroglutamic acid [extracellular space] => Pyroglutamic acid [bcK] | several | - | - | -
Kidney_EX_6htststerone(e)_[bcK]: Kidney 6htststerone(e) [bcK] | 6beta-Hydroxytestosterone [extracellular space] => 6beta-Hydroxytestosterone [bcK] | several | - | - | -
Kidney_EX_7dhchsterol(e)_[bcK]: Kidney 7dhchsterol(e) [bcK] | 7-Dehydrocholesterol [extracellular space] => 7-Dehydrocholesterol [bcK] | several | - | - | -
Kidney_EX_7klitchol(e)_[bcK]: Kidney 7klitchol(e) [bcK] | 7-Ketolithocholate [extracellular space] => 7-Ketolithocholate [bcK] | several | - | - | -
Kidney_EX_C02470(e)_[bcK]: Kidney C02470(e) [bcK] | Xanthurenic acid [extracellular space] => Xanthurenic acid [bcK] | several | - | - | -
Kidney_EX_C02528(e)_[bcK]: Kidney C02528(e) [bcK] | Chenodeoxycholic acid [extracellular space] => Chenodeoxycholic acid [bcK] | several | - | - | -
Kidney_EX_C02712(e)_[bcK]: Kidney C02712(e) [bcK] | N-Acetyl-L-methionine [extracellular space] => N-Acetyl-L-methionine [bcK] | several | - | - | -
Kidney_EX_C04717(e)_[bcK]: Kidney C04717(e) [bcK] | 13-L-Hydroperoxylinoleic acid [extracellular space] => 13-L-Hydroperoxylinoleic acid [bcK] | several | - | - | -
Kidney_EX_C05298(e)_[bcK]: Kidney C05298(e) [bcK] | 2-Hydroxyestrone [extracellular space] => 2-Hydroxyestrone [bcK] | several | - | - | -
Kidney_EX_C05299(e)_[bcK]: Kidney C05299(e) [bcK] | 2-Methoxyestrone [extracellular space] => 2-Methoxyestrone [bcK] | several | - | - | -
Kidney_EX_C05301(e)_[bcK]: Kidney C05301(e) [bcK] | 2-Hydroxyestradiol [extracellular space] => 2-Hydroxyestradiol [bcK] | several | - | - | -
Kidney_EX_C05302(e)_[bcK]: Kidney C05302(e) [bcK] | 2-Methoxyestradiol [extracellular space] => 2-Methoxyestradiol [bcK] | several | - | - | -
Kidney_EX_C05767(e)_[bcK]: Kidney C05767(e) [bcK] | Uroporphyrin I [extracellular space] => Uroporphyrin I [bcK] | several | - | - | -
Kidney_EX_C05770(e)_[bcK]: Kidney C05770(e) [bcK] | Coproporphyrin III [extracellular space] => Coproporphyrin III [bcK] | several | - | - | -
Kidney_EX_C06314(e)_[bcK]: Kidney C06314(e) [bcK] | Lipoxin A4 [extracellular space] => Lipoxin A4 [bcK] | several | - | - | -
Kidney_EX_C06315(e)_[bcK]: Kidney C06315(e) [bcK] | Lipoxin B4 [extracellular space] => Lipoxin B4 [bcK] | several | - | - | -
Kidney_EX_C10164(e)_[bcK]: Kidney C10164(e) [bcK] | Picolinic acid [extracellular space] => Picolinic acid [bcK] | several | - | - | -
Kidney_EX_C11695(e)_[bcK]: Kidney C11695(e) [bcK] | Anandamide [extracellular space] => Anandamide [bcK] | several | - | - | -
Kidney_EX_C14768(e)_[bcK]: Kidney C14768(e) [bcK] | "5,6-Epoxy-8,11,14-eicosatrienoic acid" [extracellular space] => "5,6-Epoxy-8,11,14-eicosatrienoic acid" [bcK] | several | - | - | -
Kidney_EX_C14769(e)_[bcK]: Kidney C14769(e) [bcK] | "8,9-Epoxyeicosatrienoic acid" [extracellular space] => "8,9-Epoxyeicosatrienoic acid" [bcK] | several | - | - | -
Kidney_EX_C14770(e)_[bcK]: Kidney C14770(e) [bcK] | "11,12-Epoxyeicosatrienoic acid" [extracellular space] => "11,12-Epoxyeicosatrienoic acid" [bcK] | several | - | - | -
Kidney_EX_C14771(e)_[bcK]: Kidney C14771(e) [bcK] | "14,15-Epoxy-5,8,11-eicosatrienoic acid" [extracellular space] => "14,15-Epoxy-5,8,11-eicosatrienoic acid" [bcK] | several | - | - | -
Kidney_EX_C14825(e)_[bcK]: Kidney C14825(e) [bcK] | "9,10-Epoxyoctadecenoic acid" [extracellular space] => "9,10-Epoxyoctadecenoic acid" [bcK] | several | - | - | -
Kidney_EX_CE0737(e)_[bcK]: Kidney CE0737(e) [bcK] | Malondialdehyde [extracellular space] => Malondialdehyde [bcK] | several | - | - | -
Kidney_EX_CE0955(e)_[bcK]: Kidney CE0955(e) [bcK] | 6-Keto-prostaglandin F1a [extracellular space] => 6-Keto-prostaglandin F1a [bcK] | several | - | - | -
Kidney_EX_CE1243(e)_[bcK]: Kidney CE1243(e) [bcK] | "(12S)-12-hydroxyheptadeca-5,8,10-trienoic acid (12S-HHT)" [extracellular space] => "(12S)-12-hydroxyheptadeca-5,8,10-trienoic acid (12S-HHT)" [bcK] | several | - | - | -
Kidney_EX_CE1310(e)_[bcK]: Kidney CE1310(e) [bcK] | N-Acetyl-L-Cysteine [extracellular space] => N-Acetyl-L-Cysteine [bcK] | several | - | - | -
Kidney_EX_CE1447(e)_[bcK]: Kidney CE1447(e) [bcK] | 11-Dehydrothromboxane B2 [extracellular space] => 11-Dehydrothromboxane B2 [bcK] | several | - | - | -
Kidney_EX_CE1556(e)_[bcK]: Kidney CE1556(e) [bcK] | N-Acetyl-L-Asparagine [extracellular space] => N-Acetyl-L-Asparagine [bcK] | several | - | - | -
Kidney_EX_CE1617(e)_[bcK]: Kidney CE1617(e) [bcK] | 9-Cis-Retinoate [extracellular space] => 9-Cis-Retinoate [bcK] | several | - | - | -
Kidney_EX_CE1918(e)_[bcK]: Kidney CE1918(e) [bcK] | 5-Hydroxytryptophol [extracellular space] => 5-Hydroxytryptophol [bcK] | several | - | - | -
Kidney_EX_CE2026(e)_[bcK]: Kidney CE2026(e) [bcK] | 3-Methylcrotonoylglycine [extracellular space] => 3-Methylcrotonoylglycine [bcK] | several | - | - | -
Kidney_EX_CE2028(e)_[bcK]: Kidney CE2028(e) [bcK] | 3-Hydroxyisovaleric acid [extracellular space] => 3-Hydroxyisovaleric acid [bcK] | several | - | - | -
Kidney_EX_CE2047(e)_[bcK]: Kidney CE2047(e) [bcK] | "9,10-DHOME" [extracellular space] => "9,10-DHOME" [bcK] | several | - | - | -
Kidney_EX_CE2172(e)_[bcK]: Kidney CE2172(e) [bcK] | Norsalsolinol [extracellular space] => Norsalsolinol [bcK] | several | - | - | -
Kidney_EX_CE2176(e)_[bcK]: Kidney CE2176(e) [bcK] | 3-Methoxytyrosine [extracellular space] => 3-Methoxytyrosine [bcK] | several | - | - | -
Kidney_EX_CE2209(e)_[bcK]: Kidney CE2209(e) [bcK] | Dihydroandrosterone [extracellular space] => Dihydroandrosterone [bcK] | several | - | - | -
Kidney_EX_CE2705(e)_[bcK]: Kidney CE2705(e) [bcK] | Dihydrobiopterin [extracellular space] => Dihydrobiopterin [bcK] | several | - | - | -
Kidney_EX_CE2838(e)_[bcK]: Kidney CE2838(e) [bcK] | Maltononaose [extracellular space] => Maltononaose [bcK] | several | - | - | -
Kidney_EX_CE2839(e)_[bcK]: Kidney CE2839(e) [bcK] | Maltodecaose [extracellular space] => Maltodecaose [bcK] | several | - | - | -
Kidney_EX_CE4968(e)_[bcK]: Kidney CE4968(e) [bcK] | Isovalerylglycine [extracellular space] => Isovalerylglycine [bcK] | several | - | - | -
Kidney_EX_CE4969(e)_[bcK]: Kidney CE4969(e) [bcK] | Isobutyrylglycine [extracellular space] => Isobutyrylglycine [bcK] | several | - | - | -
Kidney_EX_CE4970(e)_[bcK]: Kidney CE4970(e) [bcK] | 2-Methylbutyrylglycine [extracellular space] => 2-Methylbutyrylglycine [bcK] | several | - | - | -
Kidney_EX_CE5025(e)_[bcK]: Kidney CE5025(e) [bcK] | 5-S-Glutathionyl-Dopamine [extracellular space] => 5-S-Glutathionyl-Dopamine [bcK] | several | - | - | -
Kidney_EX_CE5026(e)_[bcK]: Kidney CE5026(e) [bcK] | 5-S-Glutathionyl-L-Dopa [extracellular space] => 5-S-Glutathionyl-L-Dopa [bcK] | several | - | - | -
Kidney_EX_CE5304(e)_[bcK]: Kidney CE5304(e) [bcK] | 15-deoxy-PGD2 [extracellular space] => 15-deoxy-PGD2 [bcK] | several | - | - | -
Kidney_EX_CE5629(e)_[bcK]: Kidney CE5629(e) [bcK] | "1,2-Dehydrosalsolinol" [extracellular space] => "1,2-Dehydrosalsolinol" [bcK] | several | - | - | -
Kidney_EX_CE5786(e)_[bcK]: Kidney CE5786(e) [bcK] | Kinetensin [extracellular space] => Kinetensin [bcK] | several | - | - | -
Kidney_EX_CE5787(e)_[bcK]: Kidney CE5787(e) [bcK] | Kinetensin 1-3 [extracellular space] => Kinetensin 1-3 [bcK] | several | - | - | -
Kidney_EX_CE5788(e)_[bcK]: Kidney CE5788(e) [bcK] | Kinetensin 1-7 [extracellular space] => Kinetensin 1-7 [bcK] | several | - | - | -
Kidney_EX_CE5789(e)_[bcK]: Kidney CE5789(e) [bcK] | Kinetensin 1-8 [extracellular space] => Kinetensin 1-8 [bcK] | several | - | - | -
Kidney_EX_CE5791(e)_[bcK]: Kidney CE5791(e) [bcK] | Kinetensin 4-8 [extracellular space] => Kinetensin 4-8 [bcK] | several | - | - | -
Kidney_EX_CE5797(e)_[bcK]: Kidney CE5797(e) [bcK] | Neuromedin N [extracellular space] => Neuromedin N [bcK] | several | - | - | -
Kidney_EX_CE5798(e)_[bcK]: Kidney CE5798(e) [bcK] | Neuromedin N (1-4) [extracellular space] => Neuromedin N (1-4) [bcK] | several | - | - | -
Kidney_EX_CE5867(e)_[bcK]: Kidney CE5867(e) [bcK] | N-Acetyl-Seryl-Aspartyl-Lysyl-Proline [extracellular space] => N-Acetyl-Seryl-Aspartyl-Lysyl-Proline [bcK] | several | - | - | -
Kidney_EX_CE5868(e)_[bcK]: Kidney CE5868(e) [bcK] | N-Acetyl-Seryl-Aspartate [extracellular space] => N-Acetyl-Seryl-Aspartate [bcK] | several | - | - | -
Kidney_EX_CE5869(e)_[bcK]: Kidney CE5869(e) [bcK] | Lysyl-Proline [extracellular space] => Lysyl-Proline [bcK] | several | - | - | -
Kidney_EX_CE6031(e)_[bcK]: Kidney CE6031(e) [bcK] | Androsterone Sulfate [extracellular space] => Androsterone Sulfate [bcK] | several | - | - | -
Kidney_EX_CE6205(e)_[bcK]: Kidney CE6205(e) [bcK] | 5-Methoxytryptophol [extracellular space] => 5-Methoxytryptophol [bcK] | several | - | - | -
Kidney_EX_CE7082(e)_[bcK]: Kidney CE7082(e) [bcK] | "15S-hydroxy-5Z,8Z,11Z,13E,17Z-eicosapentaenoic acid" [extracellular space] => "15S-hydroxy-5Z,8Z,11Z,13E,17Z-eicosapentaenoic acid" [bcK] | several | - | - | -
Kidney_EX_CE7083(e)_[bcK]: Kidney CE7083(e) [bcK] | Leukotriene B5 [extracellular space] => Leukotriene B5 [bcK] | several | - | - | -
Kidney_EX_CE7085(e)_[bcK]: Kidney CE7085(e) [bcK] | "(+-)-5-Hydroxy-6E,8Z,11Z,14Z,17Z-Eicosapentaenoic Acid" [extracellular space] => "(+-)-5-Hydroxy-6E,8Z,11Z,14Z,17Z-Eicosapentaenoic Acid" [bcK] | several | - | - | -
Kidney_EX_CE7172(e)_[bcK]: Kidney CE7172(e) [bcK] | "14,15-Dihete" [extracellular space] => "14,15-Dihete" [bcK] | several | - | - | -
Kidney_EX_HC00250(e)_[bcK]: Kidney HC00250(e) [bcK] | Hydrogen sulfide [extracellular space] => Hydrogen sulfide [bcK] | several | - | - | -
Kidney_EX_HC00342(e)_[bcK]: Kidney HC00342(e) [bcK] | cis-Aconitic acid [extracellular space] => cis-Aconitic acid [bcK] | several | - | - | -
Kidney_EX_HC00900(e)_[bcK]: Kidney HC00900(e) [bcK] | Methylmalonic acid [extracellular space] => Methylmalonic acid [bcK] | several | - | - | -
Kidney_EX_HC01104(e)_[bcK]: Kidney HC01104(e) [bcK] | 4-Nitrophenyl-Phosphate [extracellular space] => 4-Nitrophenyl-Phosphate [bcK] | several | - | - | -
Kidney_EX_HC01361(e)_[bcK]: Kidney HC01361(e) [bcK] | "7,8-Dihydroneopterin" [extracellular space] => "7,8-Dihydroneopterin" [bcK] | several | - | - | -
Kidney_EX_HC01444(e)_[bcK]: Kidney HC01444(e) [bcK] | Galactosylglycerol [extracellular space] => Galactosylglycerol [bcK] | several | - | - | -
Kidney_EX_HC01609(e)_[bcK]: Kidney HC01609(e) [bcK] | Uroporphyrinogen I [extracellular space] => Uroporphyrinogen I [bcK] | several | - | - | -
Kidney_EX_HC02020(e)_[bcK]: Kidney HC02020(e) [bcK] | CE(16:0) [extracellular space] => CE(16:0) [bcK] | several | - | - | -
Kidney_EX_HC02195(e)_[bcK]: Kidney HC02195(e) [bcK] | Tauroursodeoxycholate [extracellular space] => Tauroursodeoxycholate [bcK] | several | - | - | -
Kidney_EX_HC02196(e)_[bcK]: Kidney HC02196(e) [bcK] | Glycoursodeoxycholic acid [extracellular space] => Glycoursodeoxycholic acid [bcK] | several | - | - | -
Kidney_EX_HC02203(e)_[bcK]: Kidney HC02203(e) [bcK] | Prostaglandin A2 [extracellular space] => Prostaglandin A2 [bcK] | several | - | - | -
Kidney_EX_HC02213(e)_[bcK]: Kidney HC02213(e) [bcK] | Prostaglandin E3 [extracellular space] => Prostaglandin E3 [bcK] | several | - | - | -
Kidney_EX_L2aadp(e)_[bcK]: Kidney L2aadp(e) [bcK] | Aminoadipic acid [extracellular space] => Aminoadipic acid [bcK] | several | - | - | -
Kidney_EX_Lcyst(e)_[bcK]: Kidney Lcyst(e) [bcK] | Cysteic acid [extracellular space] => Cysteic acid [bcK] | several | - | - | -
Kidney_EX_Lhcystin(e)_[bcK]: Kidney Lhcystin(e) [bcK] | L-Homocystine [extracellular space] => L-Homocystine [bcK] | several | - | - | -
Kidney_EX_Lkynr(e)_[bcK]: Kidney Lkynr(e) [bcK] | L-Kynurenine [extracellular space] => L-Kynurenine [bcK] | several | - | - | -
Kidney_EX_Lpipecol(e)_[bcK]: Kidney Lpipecol(e) [bcK] | L-Pipecolic acid [extracellular space] => L-Pipecolic acid [bcK] | several | - | - | -
Kidney_EX_M01111(e)_[bcK]: Kidney M01111(e) [bcK] | 5-L-Gamma-Glutamyl Amino Acid [extracellular space] => 5-L-Gamma-Glutamyl Amino Acid [bcK] | several | - | - | -
Kidney_EX_M01966(e)_[bcK]: Kidney M01966(e) [bcK] | "Alpha-D-Glucose 1,6-bisphosphate" [extracellular space] => "Alpha-D-Glucose 1,6-bisphosphate" [bcK] | several | - | - | -
Kidney_EX_N1aspmd(e)_[bcK]: Kidney N1aspmd(e) [bcK] | N1-Acetylspermidine [extracellular space] => N1-Acetylspermidine [bcK] | several | - | - | -
Kidney_EX_Nacasp(e)_[bcK]: Kidney Nacasp(e) [bcK] | N-Acetyl-L-aspartic acid [extracellular space] => N-Acetyl-L-aspartic acid [bcK] | several | - | - | -
Kidney_EX_Rtotal(e)_[bcK]: Kidney Rtotal(e) [bcK] | R Total [extracellular space] => R Total [bcK] | several | - | - | -
Kidney_EX_T4hcinnm(e)_[bcK]: Kidney T4hcinnm(e) [bcK] | 4-Hydroxycinnamic acid [extracellular space] => 4-Hydroxycinnamic acid [bcK] | several | - | - | -
Kidney_EX_aact(e)_[bcK]: Kidney aact(e) [bcK] | Aminoacetone [extracellular space] => Aminoacetone [bcK] | several | - | - | -
Kidney_EX_abt(e)_[bcK]: Kidney abt(e) [bcK] | L-Arabitol [extracellular space] => L-Arabitol [bcK] | several | - | - | -
Kidney_EX_abt_D(e)_[bcK]: Kidney abt D(e) [bcK] | D-Arabitol [extracellular space] => D-Arabitol [bcK] | several | - | - | -
Kidney_EX_ac(e)_[bcK]: Kidney ac(e) [bcK] | Acetic acid [extracellular space] => Acetic acid [bcK] | several | - | - | -
Kidney_EX_acac(e)_[bcK]: Kidney acac(e) [bcK] | Acetoacetic acid [extracellular space] => Acetoacetic acid [bcK] | several | - | - | -
Kidney_EX_acald(e)_[bcK]: Kidney acald(e) [bcK] | Acetaldehyde [extracellular space] => Acetaldehyde [bcK] | several | - | - | -
Kidney_EX_acetone(e)_[bcK]: Kidney acetone(e) [bcK] | Acetone [extracellular space] => Acetone [bcK] | several | - | - | -
Kidney_EX_acgal(e)_[bcK]: Kidney acgal(e) [bcK] | N-Acetylgalactosamine [extracellular space] => N-Acetylgalactosamine [bcK] | several | - | - | -
Kidney_EX_acgalfucgalacgalfuc12gal14acglcgalgluside_hs(e)_[bcK]: Kidney acgalfucgalacgalfuc12gal14acglcgalgluside hs(e) [bcK] | Type IIIA Glycolipid [extracellular space] => Type IIIA Glycolipid [bcK] | several | - | - | -
Kidney_EX_acgalfucgalacgalfucgalacglcgal14acglcgalgluside_hs(e)_[bcK]: Kidney acgalfucgalacgalfucgalacglcgal14acglcgalgluside hs(e) [bcK] | Type III Ab Glycan [extracellular space] => Type III Ab Glycan [bcK] | several | - | - | -
Kidney_EX_acglu(e)_[bcK]: Kidney acglu(e) [bcK] | N-Acetylglutamic acid [extracellular space] => N-Acetylglutamic acid [bcK] | several | - | - | -
Kidney_EX_acgly(e)_[bcK]: Kidney acgly(e) [bcK] | Acetyl-Glycine [extracellular space] => Acetyl-Glycine [bcK] | several | - | - | -
Kidney_EX_ach(e)_[bcK]: Kidney ach(e) [bcK] | Acetylcholine [extracellular space] => Acetylcholine [bcK] | several | - | - | -
Kidney_EX_achom_L(e)_[bcK]: Kidney achom L(e) [bcK] | Acetylhomoserine [extracellular space] => Acetylhomoserine [bcK] | several | - | - | -
Kidney_EX_acleu_L(e)_[bcK]: Kidney acleu L(e) [bcK] | N-Acetylleucine [extracellular space] => N-Acetylleucine [bcK] | several | - | - | -
Kidney_EX_aclys(e)_[bcK]: Kidney aclys(e) [bcK] | Acetyl-L-Lysine [extracellular space] => Acetyl-L-Lysine [bcK] | several | - | - | -
Kidney_EX_acmana(e)_[bcK]: Kidney acmana(e) [bcK] | N-Acetylmannosamine [extracellular space] => N-Acetylmannosamine [bcK] | several | - | - | -
Kidney_EX_acnacngal14acglcgalgluside_hs(e)_[bcK]: Kidney acnacngal14acglcgalgluside hs(e) [bcK] | "3',8'-LD1" [extracellular space] => "3',8'-LD1" [bcK] | several | - | - | -
Kidney_EX_acnacngalgbside_hs(e)_[bcK]: Kidney acnacngalgbside hs(e) [bcK] | Disialyl-Galactosylgloboside [extracellular space] => Disialyl-Galactosylgloboside [bcK] | several | - | - | -
Kidney_EX_acnam(e)_[bcK]: Kidney acnam(e) [bcK] | N-Acetylneuraminic acid [extracellular space] => N-Acetylneuraminic acid [bcK] | several | - | - | -
Kidney_EX_acngalacglcgal14acglcgalgluside_hs(e)_[bcK]: Kidney acngalacglcgal14acglcgalgluside hs(e) [bcK] | Vi3Neuac-Nlc6Cer [extracellular space] => Vi3Neuac-Nlc6Cer [bcK] | several | - | - | -
Kidney_EX_acrn(e)_[bcK]: Kidney acrn(e) [bcK] | L-Acetylcarnitine [extracellular space] => L-Acetylcarnitine [bcK] | several | - | - | -
Kidney_EX_acthr_L(e)_[bcK]: Kidney acthr L(e) [bcK] | Acetyl-Threonine [extracellular space] => Acetyl-Threonine [bcK] | several | - | - | -
Kidney_EX_ade(e)_[bcK]: Kidney ade(e) [bcK] | Adenine [extracellular space] => Adenine [bcK] | several | - | - | -
Kidney_EX_adpoh(e)_[bcK]: Kidney adpoh(e) [bcK] | 2-Hydroxyadipic Acid [extracellular space] => 2-Hydroxyadipic Acid [bcK] | several | - | - | -
Kidney_EX_adrnl(e)_[bcK]: Kidney adrnl(e) [bcK] | Epinephrine [extracellular space] => Epinephrine [bcK] | several | - | - | -
Kidney_EX_agm(e)_[bcK]: Kidney agm(e) [bcK] | Agmatine [extracellular space] => Agmatine [bcK] | several | - | - | -
Kidney_EX_ahcys(e)_[bcK]: Kidney ahcys(e) [bcK] | S-Adenosylhomocysteine [extracellular space] => S-Adenosylhomocysteine [bcK] | several | - | - | -
Kidney_EX_ahdt(e)_[bcK]: Kidney ahdt(e) [bcK] | Dihydroneopterin triphosphate [extracellular space] => Dihydroneopterin triphosphate [bcK] | several | - | - | -
Kidney_EX_aicar(e)_[bcK]: Kidney aicar(e) [bcK] | AICAR [extracellular space] => AICAR [bcK] | several | - | - | -
Kidney_EX_ak2lgchol_hs(e)_[bcK]: Kidney ak2lgchol hs(e) [bcK] | LysoPC(O-18:0) [extracellular space] => LysoPC(O-18:0) [bcK] | several | - | - | -
Kidney_EX_akg(e)_[bcK]: Kidney akg(e) [bcK] | Oxoglutaric acid [extracellular space] => Oxoglutaric acid [bcK] | several | - | - | -
Kidney_EX_ala_B(e)_[bcK]: Kidney ala B(e) [bcK] | beta-Alanine [extracellular space] => beta-Alanine [bcK] | several | - | - | -
Kidney_EX_ala_D(e)_[bcK]: Kidney ala D(e) [bcK] | D-Alanine [extracellular space] => D-Alanine [bcK] | several | - | - | -
Kidney_EX_ala_L(e)_[bcK]: Kidney ala L(e) [bcK] | L-Alanine [extracellular space] => L-Alanine [bcK] | several | - | - | -
Kidney_EX_aldstrn(e)_[bcK]: Kidney aldstrn(e) [bcK] | Aldosterone [extracellular space] => Aldosterone [bcK] | several | - | - | -
Kidney_EX_alltn(e)_[bcK]: Kidney alltn(e) [bcK] | Allantoin [extracellular space] => Allantoin [bcK] | several | - | - | -
Kidney_EX_amet(e)_[bcK]: Kidney amet(e) [bcK] | S-Adenosylmethionine [extracellular space] => S-Adenosylmethionine [bcK] | several | - | - | -
Kidney_EX_ametam(e)_[bcK]: Kidney ametam(e) [bcK] | S-Adenosylmethioninamine [extracellular space] => S-Adenosylmethioninamine [bcK] | several | - | - | -
Kidney_EX_and19one(e)_[bcK]: Kidney and19one(e) [bcK] | "19-Hydroxyandrost-4-Ene-3,17-Dione" [extracellular space] => "19-Hydroxyandrost-4-Ene-3,17-Dione" [bcK] | several | - | - | -
Kidney_EX_andrstandn(e)_[bcK]: Kidney andrstandn(e) [bcK] | Androstanedione [extracellular space] => Androstanedione [bcK] | several | - | - | -
Kidney_EX_andrstndn(e)_[bcK]: Kidney andrstndn(e) [bcK] | Androstenedione [extracellular space] => Androstenedione [bcK] | several | - | - | -
Kidney_EX_andrstrn(e)_[bcK]: Kidney andrstrn(e) [bcK] | Androsterone [extracellular space] => Androsterone [bcK] | several | - | - | -
Kidney_EX_andrstrnglc(e)_[bcK]: Kidney andrstrnglc(e) [bcK] | Androsterone glucuronide [extracellular space] => Androsterone glucuronide [bcK] | several | - | - | -
Kidney_EX_anth(e)_[bcK]: Kidney anth(e) [bcK] | 2-Aminobenzoic acid [extracellular space] => 2-Aminobenzoic acid [bcK] | several | - | - | -
Kidney_EX_aprgstrn(e)_[bcK]: Kidney aprgstrn(e) [bcK] | 20a-Dihydroprogesterone [extracellular space] => 20a-Dihydroprogesterone [bcK] | several | - | - | -
Kidney_EX_arab_L(e)_[bcK]: Kidney arab L(e) [bcK] | L-Arabinose [extracellular space] => L-Arabinose [bcK] | several | - | - | -
Kidney_EX_arach(e)_[bcK]: Kidney arach(e) [bcK] | Arachidic acid [extracellular space] => Arachidic acid [bcK] | several | - | - | -
Kidney_EX_arachd(e)_[bcK]: Kidney arachd(e) [bcK] | Arachidonic acid [extracellular space] => Arachidonic acid [bcK] | several | - | - | -
Kidney_EX_aracheth(e)_[bcK]: Kidney aracheth(e) [bcK] | O-Arachidonoyl Ethanolamine [extracellular space] => O-Arachidonoyl Ethanolamine [bcK] | several | - | - | -
Kidney_EX_arg_L(e)_[bcK]: Kidney arg L(e) [bcK] | L-Arginine [extracellular space] => L-Arginine [bcK] | several | - | - | -
Kidney_EX_argsuc(e)_[bcK]: Kidney argsuc(e) [bcK] | Argininosuccinic acid [extracellular space] => Argininosuccinic acid [bcK] | several | - | - | -
Kidney_EX_asn_L(e)_[bcK]: Kidney asn L(e) [bcK] | L-Asparagine [extracellular space] => L-Asparagine [bcK] | several | - | - | -